Path2Models BMID000000142768: One carbon pool by folate
Organism: Chlamydia trachomatis L1/1322/p2
21 reactions and 8 genes.
The model assigns no subsystems; reactions are grouped by the KEGG pathway of their KEGG reaction, so a group may be only a fragment of its pathway. Arrows are two-way because the pipeline did not curate directions.

1. 5,10-Methylenetetrahydrofolate:glycine hydroxymethyltransferase, EC 2.1.2.1
   (6R)-5,10-methylenetetrahydrofolate + H2O + glycine <=> L-serine + (6S)-5,6,7,8-tetrahydrofolate  (intracellular)
   Genes: L11322_00451 or MetaCyc_GJU4_458_MONOMER
   KEGG R00945

2. 5,6,7,8-tetrahydrofolate:NAD+ oxidoreductase, EC 1.5.1.3
   H(+) + NADH(2-) + dihydrofolate(2-) <=> (6S)-5,6,7,8-tetrahydrofolate + NAD(+)  (intracellular)
   Genes: L11322_00643
   KEGG R00936

3. dihydrofolate:NAD+ oxidoreductase, EC 1.5.1.3
   H(+) + NADH(2-) + folate <=> dihydrofolate(2-) + NAD(+)  (intracellular)
   Genes: L11322_00643
   KEGG R02235

4. 5,6,7,8-tetrahydrofolate:NADP+ oxidoreductase, EC 1.5.1.3
   H(+) + dihydrofolate(2-) + NADPH <=> NADP(+) + (6S)-5,6,7,8-tetrahydrofolate  (intracellular)
   Genes: L11322_00643 or MetaCyc_GJU4_645_MONOMER
   KEGG R00939

5. dihydrofolate:NADP+ oxidoreductase, EC 1.5.1.3
   H(+) + NADPH + folate <=> dihydrofolate(2-) + NADP(+)  (intracellular)
   Genes: L11322_00643
   KEGG R02236

6. 5,10-Methylenetetrahydrofolate:dUMP C-methyltransferase, EC 2.1.1.45
   (6R)-5,10-methylenetetrahydrofolate + dUMP <=> dTMP + dihydrofolate(2-)  (intracellular)
   Genes: MetaCyc_GJU4_645_MONOMER
   KEGG R02101

7. 5,10-methylenetetrahydrofolate:NADP+ oxidoreductase, EC 1.5.1.5
   (6R)-5,10-methylenetetrahydrofolate + NADP(+) <=> (6R)-5,10-methenyltetrahydrofolate + NADPH  (intracellular)
   Genes: L11322_00081 or MetaCyc_GJU4_82_MONOMER
   KEGG R01220

8. 5,10-Methenyltetrahydrofolate 5-hydrolase (decyclizing), EC 3.5.4.9, 6.3.4.3
   H2O + (6R)-5,10-methenyltetrahydrofolate <=> H(+) + 10-formyltetrahydrofolate(2-)  (intracellular)
   Genes: L11322_00081 or MetaCyc_GJU4_82_MONOMER
   KEGG R01655

9. 10-Formyltetrahydrofolate:L-methionyl-tRNA N-formyltransferase, EC 2.1.2.9
   (6S)-5,6,7,8-tetrahydrofolate + N-formylmethionyl-tRNA(fMet) <=> 10-formyltetrahydrofolate(2-) + Met-tRNA(Met)  (intracellular)
   Genes: L11322_00557
   KEGG R03940

10. 10-Formyltetrahydrofolate amidohydrolase, EC 3.5.1.10
   H2O + 10-formyltetrahydrofolate(2-) <=> H(+) + formate + (6S)-5,6,7,8-tetrahydrofolate  (intracellular)
   KEGG R00944

11. Formate:tetrahydrofolate ligase (ADP-forming), EC 3.5.4.9, 6.3.4.3
   ATP + formate + (6S)-5,6,7,8-tetrahydrofolate <=> 10-formyltetrahydrofolate(2-) + ADP + phosphate  (intracellular)
   KEGG R00943

12. 5,6,7,8-tetrahydrofolate:NAD+ oxidoreductase, EC 1.5.1.3
   2 H(+) + 2 NADH(2-) + folate <=> (6S)-5,6,7,8-tetrahydrofolate + 2 NAD(+)  (intracellular)
   Genes: L11322_00643
   KEGG R00937

13. 5,10-methylenetetrahydrofolate:NAD+ oxidoreductase, EC 1.5.1.15, 1.5.1.5
   (6R)-5,10-methylenetetrahydrofolate + NAD(+) <=> NADH(2-) + (6R)-5,10-methenyltetrahydrofolate  (intracellular)
   Genes: L11322_00081 or MetaCyc_GJU4_82_MONOMER
   KEGG R01218

14. 5-Formyltetrahydrofolate cyclo-ligase (ADP-forming), EC 6.3.3.2
   H(+) + ATP + 5-Formyltetrahydrofolate <=> H(+) + (6R)-5,10-methenyltetrahydrofolate + ADP + phosphate  (intracellular)
   Genes: L11322_00682
   KEGG R02301

15. 5-methyltetrahydrofolate:NAD+ oxidoreductase, EC 1.5.1.20
   H(+) + NADH(2-) + (6R)-5,10-methylenetetrahydrofolate <=> 5-methyltetrahydrofolate(2-) + NAD(+)  (intracellular)
   KEGG R07168

16. Trimethylsulfonium:tetrahydrofolate N-methyltransferase, EC 2.1.1.19
   H(+) + 5-methyltetrahydrofolate(2-) + dimethyl sulfide <=> trimethylsulfonium + (6S)-5,6,7,8-tetrahydrofolate  (intracellular)
   KEGG R02573

17. 5,6,7,8-tetrahydrofolate:NADP+ oxidoreductase, EC 1.5.1.3
   2 H(+) + 2 NADPH + folate <=> 2 NADP(+) + (6S)-5,6,7,8-tetrahydrofolate  (intracellular)
   Genes: L11322_00643
   KEGG R00940

18. 5,10-Methylenetetrahydrofolate:D-alanine 2-hydroxymethyltransferase, EC 2.1.2.7
   D-alanine zwitterion + (6R)-5,10-methylenetetrahydrofolate + H2O <=> 2-methylserine zwitterion + (6S)-5,6,7,8-tetrahydrofolate  (intracellular)
   Genes: L11322_00451
   KEGG R01225

19. S-aminomethyldihydrolipoylprotein:(6S)-tetrahydrofolate aminomethyltransferase (ammonia-forming), EC 2.1.2.10
   NH4(+) + dihydrolipoylprotein + (6R)-5,10-methylenetetrahydrofolate <=> (6S)-5,6,7,8-tetrahydrofolate + S(8)-aminomethyldihydrolipoylprotein  (intracellular)
   Genes: L11322_00451
   KEGG R04125

20. 5-Methyltetrahydrofolate:L-homocysteine S-methyltransferase, EC 2.1.1.13, 2.1.1.14
   L-methionine zwitterion + (6S)-5,6,7,8-tetrahydrofolate <=> homocysteine zwitterion + 5-methyltetrahydrofolate(2-)  (intracellular)
   KEGG R00946

21. 5-methyltetrahydrofolate:ferredoxin oxidoreductase, EC 1.5.7.1
   2 H(+) + 2 reduced ferredoxin + (6R)-5,10-methylenetetrahydrofolate <=> 2 oxidized ferredoxin + 5-methyltetrahydrofolate(2-)  (intracellular)
   KEGG R01217

Genes: L11322_00451, MetaCyc_GJU4_458_MONOMER, L11322_00643, MetaCyc_GJU4_645_MONOMER, L11322_00081, MetaCyc_GJU4_82_MONOMER, L11322_00682, L11322_00557